2702.151 (emmamglass/bacterialvaginosis_interactions): genome-scale metabolic model of Gardnerella vaginalis
File 2702.151.sbml in the GitHub repository emmamglass/bacterialvaginosis_interactions.

The model has 709 reactions, 751 metabolites and 373 genes. Metabolites by compartment: cytosol 681, extracellular 70.
The model file names no subsystems; reactions are grouped by the subsystem or pathway that their identifiers have in BiGG, VMH, KEGG or MetaCyc, so a group may be only a fragment of its pathway.

Subsystems (reactions, genes):
- Reactions with no subsystem: 83, 40
- Exchange and demand reactions: 71, 0
- Purine metabolism: 63, 52
- Transport: 63, 0
- Pyrimidine metabolism: 37, 34
- Fatty acid biosynthesis: 34, 6
- Cysteine and methionine metabolism: 18, 20
- Phenylalanine, tyrosine and tryptophan biosynthesis: 16, 14
- Glycolysis / Gluconeogenesis: 15, 20
- One carbon pool by folate: 14, 9
- Pentose phosphate pathway: 13, 17
- Alanine, aspartate and glutamate metabolism: 12, 17
- Arginine and proline metabolism: 12, 10
- Folate biosynthesis: 11, 7
- Glycine, serine and threonine metabolism: 11, 12
- Nicotinate and nicotinamide metabolism: 10, 12
- Starch and sucrose metabolism: 9, 14
- Terpenoid backbone biosynthesis: 9, 7
- Pantothenate and CoA biosynthesis: 9, 6
- Amino sugar and nucleotide sugar metabolism: 8, 6
- Peptidoglycan biosynthesis: 8, 6
- Glycerophospholipid metabolism: 8, 7
- Porphyrin and chlorophyll metabolism: 8, 10
- Thiamine metabolism: 7, 5
- Drug metabolism - other enzymes: 7, 6
- Phenylalanine metabolism: 6, 10
- Sphingolipid metabolism: 5, 2
- Valine, leucine and isoleucine degradation: 4, 3
- Glycerolipid metabolism: 4, 6
- Propanoate metabolism: 4, 4
- Galactose metabolism: 4, 6
- Selenocompound metabolism: 4, 11
- Aminobenzoate degradation: 4, 4
- Tyrosine metabolism: 4, 4
- Lysine biosynthesis: 4, 8
- Riboflavin metabolism: 4, 3
- Fructose and mannose metabolism: 4, 4
- Pyruvate metabolism: 4, 4
- Vitamin B6 metabolism: 4, 2
- Streptomycin biosynthesis: 3, 3
- Nitrogen metabolism: 3, 5
- Taurine and hypotaurine metabolism: 3, 2
- Valine, leucine and isoleucine biosynthesis: 3, 3
- Glyoxylate and dicarboxylate metabolism: 3, 3
- Citrate cycle (TCA cycle): 3, 4
- Methane metabolism: 3, 3
- D-Glutamine and D-glutamate metabolism: 3, 3
- Carbon fixation in photosynthetic organisms: 3, 3
- D-Alanine metabolism: 2, 4
- molybdenum cofactor biosynthesis: 2, 3
- Tryptophan metabolism: 2, 3
- Biotin metabolism: 2, 2
- Ubiquinone and other terpenoid-quinone biosynthesis: 2, 3
- Cyanoamino acid metabolism: 2, 2
- Aminoacyl-tRNA biosynthesis: 2, 5
- Chloroalkane and chloroalkene degradation: 2, 2
- Naphthalene degradation: 2, 1
- Fatty Acid Degradation: 2, 2
- Butanoate metabolism: 2, 2
- Inositol phosphate metabolism: 2, 1
- Glutathione metabolism: 2, 1
- Carotenoid biosynthesis: 2, 0
- pyoverdine I biosynthesis: 2, 0
- hypotaurine degradation: 2, 0
- archaetidylserine and archaetidylethanolamine biosynthesis: 2, 0
- N-Glycan biosynthesis: 1, 2
- Glycosphingolipid biosynthesis - ganglio series: 1, 1
- Ascorbate and aldarate metabolism: 1, 4
- cyanate degradation: 1, 1
- Chlorocyclohexane and chlorobenzene degradation: 1, 1
- Styrene degradation: 1, 2
- Synthesis and degradation of ketone bodies: 1, 1
- Phenylpropanoid biosynthesis: 1, 2
- Biosynthesis of ansamycins: 1, 1
- lactose degradation II: 1, 1
- Butirosin and neomycin biosynthesis: 1, 1
- Pentose and glucuronate interconversions: 1, 1
- superpathway of seleno-compound metabolism: 1, 2
- Sulfur metabolism: 1, 1
- ribose phosphorylation: 1, 1
- Steroid hormone biosynthesis: 1, 1
- Histidine metabolism: 1, 1
- Limonene and pinene degradation: 1, 1
- Caprolactam degradation: 1, 1
- glycerol degradation V: 1, 1
- enterobacterial common antigen biosynthesis: 1, 1
- Fatty acid elongation: 1, 1
- fructoselysine and psicoselysine degradation: 1, 0
- superpathway of phospholipid biosynthesis I (bacteria): 1, 0
- L-proline biosynthesis II (from arginine): 1, 0
- superpathway of ergosterol biosynthesis I: 1, 0
- L-methionine biosynthesis IV (archaea): 1, 0
- assimilatory sulfate reduction II: 1, 0
- poly(ribitol phosphate) wall teichoic acid biosynthesis I (B. subtilis): 1, 0
- formaldehyde assimilation I (serine pathway): 1, 0
- indole-3-acetate degradation: 1, 0
- hydrogen production I: 1, 0
- iron reduction and absorption: 1, 0

Biomass reaction Biomass Reaction: 0.4 Protein biosynthesis + 0.15 RNA transcription + 0.05 DNA replication + 0.05 Lipid + 0.2 Cell Wall polymer + 0.2 Cofactor Pool + 20 H2O + 20 ATP => Biomass + 20 ADP + 20 Phosphate